# Ascorbate and aldarate metabolism - Lactococcus lactis subsp. cremoris MG1363
KEGG pathway llm00053
Organism: Lactococcus lactis subsp. cremoris MG1363 (Prokaryotes > Bacteria > Bacilli > Lactococcus)
Projected from a reference pathway through KEGG orthologs, so not all of it need apply to this organism.
Class: Metabolism > Carbohydrate metabolism

## Reactions
* UDP-glucose => UDP-glucuronate. UDP-glucose + H2O + 2 NAD+ <=> UDP-glucuronate + 2 NADH + 2 H+ (R00286, EC 1.1.1.22). Catalysed by UDPglucose 6-dehydrogenase: ugd (llmg_1616).
* Ascorbate => L-Ascorbate 6-phosphate. Protein N(pi)-phospho-L-histidine + Ascorbate <=> Protein histidine + L-Ascorbate 6-phosphate (R07671, EC 2.7.1.194). Catalysed by ascorbate PTS system EIIB component: llmg_0866; ascorbate PTS system EIIC component: llmg_0867.
